TBepi2057Balanced (celawson87/reverseEcology): Proteorhodopsin|Carotenoids
Organism: an organism or community that the file does not name
3 reactions and 1 gene.

1. Geranylgeranyl-diphosphate:geranylgeranyl-diphosphate (rxn01489), EC 2.5.1.32
   2 Geranylgeranyl diphosphate -> PPi + Prephytoene diphosphate  (cytoplasm)
   Genes: kb|g.250088.CDS.648

2. prephytoene diphosphate:geranylgeranyl-diphosphate (rxn05031), EC 2.5.1.32
   Prephytoene diphosphate -> Phytoene + PPi  (cytoplasm)
   Genes: kb|g.250088.CDS.648

3. prephytoene diphosphate:geranylgeranyl-diphosphate (rxn02945), EC 2.5.1.32
   Prephytoene diphosphate -> PPi + 15-cis-Phytoene  (cytoplasm)
   Genes: kb|g.250088.CDS.648